One subsystem of MGYG000311580.gff (ParkinsonLab/ChickenGIT_modeling), a genome-scale metabolic model of an organism or community that the file does not name: 5 reactions and 3 genes.

- H+ + ATP + UMP ⇌ ADP + UDP in the cytosol. ATP:UMP phosphotransferase (EC 2.7.4.22, 2.7.4.14, 2.7.4.5), encoded by MGYG000311580_6_66683_67402.
- H+ + ATP + CMP → ADP + CDP in the cytosol. ATP:CMP phosphotransferase (EC 2.7.4.22, 2.7.4.14, 2.7.4.5), encoded by MGYG000311580_5_4007_3375 or MGYG000311580_6_66683_67402.
- ATP + NH3 + UTP → 2 H+ + ADP + Phosphate + CTP in the cytosol. UTP:ammonia ligase(ADP-forming) (EC 6.3.4.2), encoded by MGYG000311580_8_48025_49608.
- H2O + ATP + L-Glutamine + UTP → 2 H+ + ADP + Phosphate + L-Glutamate + CTP in the cytosol. UTP:L-glutamine amido-ligase (ADP-forming) (EC 6.3.4.2), encoded by MGYG000311580_8_48025_49608.
- H+ + ATP + dCMP ⇌ ADP + dCDP in the cytosol. ATP:dCMP phosphotransferase (EC 2.7.4.22, 2.7.4.14, 2.7.4.5), encoded by MGYG000311580_5_4007_3375 or MGYG000311580_6_66683_67402.

Genes: MGYG000311580_6_66683_67402, MGYG000311580_5_4007_3375, MGYG000311580_8_48025_49608

Subsystem: UTP and CTP de novo biosynthesis